Bacterial secretion system - Candidatus Kinetoplastidibacterium blastocrithidiae TCC012E
KEGG pathway kbt03070
Organism: Candidatus Kinetoplastidibacterium blastocrithidiae TCC012E (Prokaryotes > Bacteria > Betaproteobacteria > Kinetoplastidibacterium)
Genes are placed on KEGG's reference pathway by orthology. The organism may not use every step.
Class: Environmental Information Processing > Membrane transport

## Genes
- BCUE_0860: preprotein translocase subunit SecA [K03070; EC 7.4.2.8]
- BCUE_0063: preprotein translocase subunit SecB [K03071]
- BCUE_0344: preprotein translocase subunit SecD [K03072]
- BCUE_0198: preprotein translocase subunit SecE [K03073]
- BCUE_0342: preprotein translocase subunit SecF [K03074]
- BCUE_0782: preprotein translocase subunit SecG [K03075]
- BCUE_0160: preprotein translocase subunit SecY [K03076]
- BCUE_0302: signal recognition particle subunit SRP54 [K03106; EC 3.6.5.4]
- BCUE_0505: fused signal recognition particle receptor [K03110]
- BCUE_0345: preprotein translocase subunit YajC [K03210]
- BCUE_0203: YidC/Oxa1 family membrane protein insertase [K03217]
